Pathway: Microbial metabolism in diverse environments - Clostridium butyricum
KEGG pathway cbut01120
Organism: Clostridium butyricum (Prokaryotes > Bacteria > Clostridia > Clostridium)
Derived from the reference map by orthology, which does not show that the pathway is active here.
Class: Pathway map

Pentose phosphate pathway, non-oxidative phase, fructose-6P => ribose-5P (module M00007, complete in this genome):
1. D-Fructose 6-phosphate + D-Glyceraldehyde 3-phosphate <=> D-Erythrose 4-phosphate + D-Xylulose 5-phosphate (R01067, EC 2.2.1.1). Catalysed by transketolase: ATN24_00160, ATN24_00165, ATN24_14335, ATN24_14340, ATN24_14390, ATN24_14395, ATN24_14855, ATN24_18370.
2. D-Erythrose 4-phosphate + D-Fructose 6-phosphate <=> Sedoheptulose 7-phosphate + D-Glyceraldehyde 3-phosphate. Sedoheptulose 7-phosphate + D-Glyceraldehyde 3-phosphate <=> D-Erythrose 4-phosphate + D-Fructose 6-phosphate (R08575, EC 2.2.1.2). Catalysed by transaldolase: ATN24_14325, ATN24_14385, ATN24_14860, ATN24_17800, ATN24_18365.
3. Sedoheptulose 7-phosphate + D-Glyceraldehyde 3-phosphate <=> D-Ribose 5-phosphate + D-Xylulose 5-phosphate (R01641, EC 2.2.1.1). Catalysed by transketolase: ATN24_00160, ATN24_00165, ATN24_14335, ATN24_14340, ATN24_14390, ATN24_14395, ATN24_14855, ATN24_18370.
4. D-Xylulose 5-phosphate <=> D-Ribulose 5-phosphate. D-Ribulose 5-phosphate <=> D-Xylulose 5-phosphate (R01529, EC 5.1.3.1). Catalysed by ribulose-phosphate 3-epimerase: ATN24_07395, ATN24_14380.
5. D-Ribulose 5-phosphate <=> D-Ribose 5-phosphate. D-Ribose 5-phosphate <=> D-Ribulose 5-phosphate (R01056, EC 5.3.1.6). Catalysed by ribose 5-phosphate isomerase A: ATN24_17900; ribose 5-phosphate isomerase B: ATN24_03755.

Galacturonate degradation, bacteria, galacturonate => pyruvate + glyceraldehyde-3P (module M00631, complete in this genome):
1. D-Galacturonate <=> D-Tagaturonate (R01983, EC 5.3.1.12). Catalysed by glucuronate isomerase: ATN24_11475.
2. D-Tagaturonate <=> D-Altronate. D-Altronate + NAD+ <=> D-Tagaturonate + NADH + H+ (R02555, EC 1.1.1.58). Catalysed by tagaturonate reductase: ATN24_11460.
3. D-Altronate <=> 2-Dehydro-3-deoxy-D-gluconate. D-Altronate <=> 2-Dehydro-3-deoxy-D-gluconate + H2O (R01540, EC 4.2.1.7). Catalysed by altronate hydrolase: ATN24_11455.
4. 2-Dehydro-3-deoxy-D-gluconate <=> 2-Dehydro-3-deoxy-6-phospho-D-gluconate. ATP + 2-Dehydro-3-deoxy-D-gluconate <=> ADP + 2-Dehydro-3-deoxy-6-phospho-D-gluconate (R01541, EC 2.7.1.45). Catalysed by 2-dehydro-3-deoxygluconokinase: ATN24_11465, ATN24_13295.
5. 2-Dehydro-3-deoxy-6-phospho-D-gluconate <=> Pyruvate + D-Glyceraldehyde 3-phosphate. 2-Dehydro-3-deoxy-6-phospho-D-gluconate <=> D-Glyceraldehyde 3-phosphate + Pyruvate (R05605, EC 4.1.2.14). Catalysed by 2-dehydro-3-deoxyphosphogluconate aldolase / (4S)-4-hydroxy-2-oxoglutarate aldolase: ATN24_11470, ATN24_13290.

Phosphate acetyltransferase-acetate kinase pathway, acetyl-CoA => acetate (module M00579, complete in this genome):
1. Acetyl-CoA <=> Acetyl phosphate. Acetyl-CoA + Orthophosphate <=> CoA + Acetyl phosphate (R00230, EC 2.3.1.8). Catalysed by phosphate acetyltransferase: ATN24_07455.
2. Acetyl phosphate <=> Acetate. ATP + Acetate <=> ADP + Acetyl phosphate (R00315, EC 2.7.2.1). Catalysed by acetate kinase: ATN24_07460.

Reductive pentose phosphate cycle (Calvin cycle) (module M00165, partly present):
1. CO2 + D-Ribulose 1,5-bisphosphate <=> 3-Phospho-D-glycerate. Reaction R00024. No gene is listed for this step.
2. 3-Phospho-D-glycerate <=> 3-Phospho-D-glyceroyl phosphate. ATP + 3-Phospho-D-glycerate <=> ADP + 3-Phospho-D-glyceroyl phosphate (R01512, EC 2.7.2.3). Catalysed by phosphoglycerate kinase: pgk (ATN24_04450).
3. 3-Phospho-D-glyceroyl phosphate <=> D-Glyceraldehyde 3-phosphate. D-Glyceraldehyde 3-phosphate + Orthophosphate + NAD+ <=> 3-Phospho-D-glyceroyl phosphate + NADH + H+ (R01061, EC 1.2.1.12). Catalysed by glyceraldehyde 3-phosphate dehydrogenase (phosphorylating): ATN24_04445.
4. D-Glyceraldehyde 3-phosphate <=> Glycerone phosphate (R01015, EC 5.3.1.1). Catalysed by triosephosphate isomerase (TIM): ATN24_04455.
5. D-Glyceraldehyde 3-phosphate + Glycerone phosphate <=> D-Fructose 1,6-bisphosphate. D-Fructose 1,6-bisphosphate <=> Glycerone phosphate + D-Glyceraldehyde 3-phosphate (R01068, EC 4.1.2.13). Catalysed by fructose-bisphosphate aldolase, class II: ATN24_10070.
6. D-Fructose 1,6-bisphosphate <=> D-Fructose 6-phosphate. D-Fructose 1,6-bisphosphate + H2O <=> D-Fructose 6-phosphate + Orthophosphate (R00762, EC 3.1.3.11). Catalysed by fructose-1,6-bisphosphatase III: ATN24_15275.
7. D-Fructose 6-phosphate + D-Glyceraldehyde 3-phosphate <=> D-Erythrose 4-phosphate + D-Xylulose 5-phosphate. Reaction R01067 (ATN24_00160, ATN24_00165, ATN24_14335, ATN24_14340, ATN24_14390, ATN24_14395, ATN24_14855, ATN24_18370), as in step 1 of module M00007.
8. D-Erythrose 4-phosphate + Glycerone phosphate <=> Sedoheptulose 1,7-bisphosphate. Sedoheptulose 1,7-bisphosphate <=> Glycerone phosphate + D-Erythrose 4-phosphate (R01829, EC 4.1.2.13). Catalysed by fructose-bisphosphate aldolase, class II: ATN24_10070.
9. From the product of step 7: D-Erythrose 4-phosphate + D-Fructose 6-phosphate <=> Sedoheptulose 7-phosphate + D-Glyceraldehyde 3-phosphate. Reaction R08575 (ATN24_14325, ATN24_14385, ATN24_14860, ATN24_17800, ATN24_18365), as in step 2 of module M00007.
10. From the product of step 8: Sedoheptulose 1,7-bisphosphate <=> Sedoheptulose 7-phosphate. Reaction R01845. No gene is listed for this step.
11. Sedoheptulose 7-phosphate + D-Glyceraldehyde 3-phosphate <=> D-Ribose 5-phosphate + D-Xylulose 5-phosphate. Reaction R01641 (ATN24_00160, ATN24_00165, ATN24_14335, ATN24_14340, ATN24_14390, ATN24_14395, ATN24_14855, ATN24_18370), as in step 3 of module M00007.
12. D-Ribose 5-phosphate <=> D-Ribulose 5-phosphate. Reaction R01056 (ATN24_17900, ATN24_03755), as in step 5 of module M00007.
13. From the product of step 11: D-Xylulose 5-phosphate <=> D-Ribulose 5-phosphate. Reaction R01529 (ATN24_07395, ATN24_14380), as in step 4 of module M00007.
14. D-Ribulose 5-phosphate <=> D-Ribulose 1,5-bisphosphate. Reaction R01523. No gene is listed for this step.

Pentose phosphate pathway (Pentose phosphate cycle) (module M00004, partly present):
1. beta-D-Glucose 6-phosphate <=> D-Glucono-1,5-lactone 6-phosphate. Reaction R02736 or R10907. No gene is listed for this step.
2. D-Glucono-1,5-lactone 6-phosphate <=> 6-Phospho-D-gluconate. D-Glucono-1,5-lactone 6-phosphate + H2O <=> 6-Phospho-D-gluconate (R02035, EC 3.1.1.31). Catalysed by 6-phosphogluconolactonase: ATN24_14175.
3. 6-Phospho-D-gluconate <=> D-Ribulose 5-phosphate. Reaction R01528 or R10221. No gene is listed for this step.
4. D-Ribulose 5-phosphate <=> D-Xylulose 5-phosphate. Reaction R01529 (ATN24_07395, ATN24_14380), as in step 4 of module M00007.
5. From the product of step 3: D-Ribulose 5-phosphate <=> D-Ribose 5-phosphate. Reaction R01056 (ATN24_17900, ATN24_03755), as in step 5 of module M00007.
6. D-Ribose 5-phosphate + D-Xylulose 5-phosphate <=> Sedoheptulose 7-phosphate + D-Glyceraldehyde 3-phosphate. Reaction R01641 (ATN24_00160, ATN24_00165, ATN24_14335, ATN24_14340, ATN24_14390, ATN24_14395, ATN24_14855, ATN24_18370), as in step 3 of module M00007.
7. Sedoheptulose 7-phosphate + D-Glyceraldehyde 3-phosphate <=> D-Erythrose 4-phosphate + D-Fructose 6-phosphate. Reaction R08575 (ATN24_14325, ATN24_14385, ATN24_14860, ATN24_17800, ATN24_18365), as in step 2 of module M00007.
8. D-Erythrose 4-phosphate + D-Xylulose 5-phosphate <=> D-Fructose 6-phosphate + D-Glyceraldehyde 3-phosphate. Reaction R01067 (ATN24_00160, ATN24_00165, ATN24_14335, ATN24_14340, ATN24_14390, ATN24_14395, ATN24_14855, ATN24_18370), as in step 1 of module M00007.
9. D-Fructose 6-phosphate <=> alpha-D-Glucose 6-phosphate. alpha-D-Glucose 6-phosphate <=> D-Fructose 6-phosphate (R13199, EC 5.3.1.9). Catalysed by glucose-6-phosphate isomerase: ATN24_03245.
10. alpha-D-Glucose 6-phosphate <=> beta-D-Glucose 6-phosphate (R02739, EC 5.3.1.9). Catalysed by glucose-6-phosphate isomerase: ATN24_03245.

Ascorbate degradation, ascorbate => D-xylulose-5P (module M00550, partly present):
1. Ascorbate <=> L-Ascorbate 6-phosphate. Protein N(pi)-phospho-L-histidine + Ascorbate <=> Protein histidine + L-Ascorbate 6-phosphate (R07671, EC 2.7.1.194). Catalysed by ascorbate PTS system EIIA or EIIAB component: ATN24_14425; ascorbate PTS system EIIB component: ATN24_14415; ascorbate PTS system EIIC component: ATN24_14420.
2. L-Ascorbate 6-phosphate <=> 3-Dehydro-L-gulonate 6-phosphate. L-Ascorbate 6-phosphate + H2O <=> 3-Dehydro-L-gulonate 6-phosphate (R07677, EC 3.1.1.-). Catalysed by L-ascorbate 6-phosphate lactonase: ATN24_14430.
3. 3-Dehydro-L-gulonate 6-phosphate <=> L-Xylulose 5-phosphate. Reaction R07125. No gene is listed for this step.
4. L-Xylulose 5-phosphate <=> L-Ribulose 5-phosphate. L-Ribulose 5-phosphate <=> L-Xylulose 5-phosphate (R03244, EC 5.1.3.22). Catalysed by L-ribulose-5-phosphate 3-epimerase: ATN24_14400.
5. L-Ribulose 5-phosphate <=> D-Xylulose 5-phosphate (R05850, EC 5.1.3.4). Catalysed by L-ribulose-5-phosphate 4-epimerase: ATN24_08120, ATN24_12610, araD (ATN24_14405), araD (ATN24_14865).

Further reactions:
  Acetyl-CoA <=> Malonyl-CoA. ATP + Acetyl-CoA + HCO3- <=> ADP + Orthophosphate + Malonyl-CoA (R00742, EC 6.4.1.2). Catalysed by acetyl-CoA carboxylase, biotin carboxylase subunit: ATN24_05920, ATN24_07075; acetyl-CoA carboxylase carboxyl transferase subunit alpha: ATN24_07085; acetyl-CoA carboxylase carboxyl transferase subunit beta: ATN24_07080; acetyl-CoA carboxylase biotin carboxyl carrier protein: ATN24_05915.
  Fumarate <=> (S)-Malate. (S)-Malate <=> Fumarate + H2O (R01082, EC 4.2.1.2). Catalysed by fumarate hydratase subunit alpha: ATN24_02615; fumarate hydratase subunit beta: ATN24_02620.
  Acetoacetyl-CoA <=> Acetyl-CoA. 2 Acetyl-CoA <=> CoA + Acetoacetyl-CoA (R00238, EC 2.3.1.9). Catalysed by acetyl-CoA C-acetyltransferase: ATN24_03775.
  Acetaldehyde <=> Acetyl-CoA. Acetaldehyde + CoA + NAD+ <=> Acetyl-CoA + NADH + H+ (R00228, EC 1.2.1.10). Catalysed by acetaldehyde dehydrogenase / alcohol dehydrogenase: ATN24_00765.
  Acetyl-CoA <=> Pyruvate. 2 Reduced ferredoxin + Acetyl-CoA + CO2 + 2 H+ <=> 2 Oxidized ferredoxin + Pyruvate + CoA (R01196, EC 1.2.7.1). Catalysed by pyruvate-ferredoxin/flavodoxin oxidoreductase: ATN24_04800, ATN24_10270, ATN24_11390.
  Acetyl-CoA <=> Pyruvate. Pyruvate + CoA + Oxidized flavodoxin <=> Acetyl-CoA + CO2 + Reduced flavodoxin (R10866, EC 1.2.8.1). Catalysed by pyruvate-ferredoxin/flavodoxin oxidoreductase: ATN24_04800, ATN24_10270, ATN24_11390.
  Pyruvate <=> Phosphoenolpyruvate. ATP + Pyruvate + Orthophosphate <=> AMP + Phosphoenolpyruvate + Diphosphate (R00206, EC 2.7.9.1). Catalysed by pyruvate, orthophosphate dikinase: ATN24_05330.
  Pyruvate <=> Oxaloacetate. ATP + Pyruvate + HCO3- <=> ADP + Orthophosphate + Oxaloacetate (R00344, EC 6.4.1.1). Catalysed by pyruvate carboxylase: ATN24_13310.
  2-Oxoglutarate <=> Isocitrate. Isocitrate + NADP+ <=> 2-Oxoglutarate + CO2 + NADPH + H+ (R00267, EC 1.1.1.42). Catalysed by isocitrate dehydrogenase: ATN24_06375.
  Isocitrate <=> Oxalosuccinate. Isocitrate + NADP+ <=> Oxalosuccinate + NADPH + H+ (R01899, EC 1.1.1.42). Catalysed by isocitrate dehydrogenase: ATN24_06375.
  Oxalosuccinate <=> 2-Oxoglutarate. Oxalosuccinate <=> 2-Oxoglutarate + CO2 (R00268, EC 1.1.1.42). Catalysed by isocitrate dehydrogenase: ATN24_06375.
  2-Oxoglutarate <=> L-Glutamate. L-Glutamate + NADP+ + H2O <=> 2-Oxoglutarate + Ammonia + NADPH + H+ (R00248, EC 1.4.1.13, 1.4.1.4). Catalysed by glutamate dehydrogenase (NADP+): ATN24_04760; glutamate synthase (NADPH) large chain: ATN24_06345; glutamate synthase (NADPH) small chain: ATN24_00780, ATN24_05450, ATN24_05980, ATN24_06025, ATN24_06350.
  5-Aminopentanoate <=> 5-Oxopentanoate. 5-Aminopentanoate + 2-Oxoglutarate <=> 5-Oxopentanoate + L-Glutamate (R02274, EC 2.6.1.48). Catalysed by 4-aminobutyrate aminotransferase / (S)-3-amino-2-methylpropionate transaminase / 5-aminovalerate transaminase: ATN24_08320.
  Glycine <=> L-Serine. 5,10-Methylenetetrahydrofolate + Glycine + H2O <=> Tetrahydrofolate + L-Serine (R00945, EC 2.1.2.1). Catalysed by glycine hydroxymethyltransferase: ATN24_12420.
  D-Glycerate <=> 2-Phospho-D-glycerate. D-Glycerate + ATP <=> 2-Phospho-D-glycerate + ADP (R08572, EC 2.7.1.165). Catalysed by glycerate 2-kinase: ATN24_09790.
  2-Phospho-D-glycerate <=> Phosphoenolpyruvate. 2-Phospho-D-glycerate <=> Phosphoenolpyruvate + H2O (R00658, EC 4.2.1.11). Catalysed by enolase 1/2/3: eno (ATN24_04475), eno (ATN24_18530).
  (3S)-3-Hydroxyadipyl-CoA <=> 3-Oxoadipyl-CoA. (3S)-3-Hydroxyadipyl-CoA + NAD+ <=> 3-Oxoadipyl-CoA + NADH + H+ (R06941, EC 1.1.1.157). Catalysed by 3-hydroxybutyryl-CoA dehydrogenase: ATN24_03170.
  CO2 <=> CO. CO + H2O + 2 Oxidized ferredoxin <=> CO2 + 2 Reduced ferredoxin + 2 H+ (R07157, EC 1.2.7.4). Catalysed by anaerobic carbon-monoxide dehydrogenase iron sulfur subunit: ATN24_12840.
  Formate + Tetrahydrofolate <=> 10-Formyltetrahydrofolate. Tetrahydrofolate + Formate + ATP <=> ADP + Orthophosphate + 10-Formyltetrahydrofolate (R00943, EC 6.3.4.3). Catalysed by formate--tetrahydrofolate ligase: ATN24_02105.
  10-Formyltetrahydrofolate <=> 5,10-Methenyltetrahydrofolate. 5,10-Methenyltetrahydrofolate + H2O <=> 10-Formyltetrahydrofolate + H+ (R01655, EC 3.5.4.9). Catalysed by methylenetetrahydrofolate dehydrogenase (NADP+) / methenyltetrahydrofolate cyclohydrolase: ATN24_12015.
  5,10-Methenyltetrahydrofolate <=> 5,10-Methylenetetrahydrofolate. 5,10-Methylenetetrahydrofolate + NADP+ <=> 5,10-Methenyltetrahydrofolate + NADPH (R01220, EC 1.5.1.5). Catalysed by methylenetetrahydrofolate dehydrogenase (NADP+) / methenyltetrahydrofolate cyclohydrolase: ATN24_12015.
  5,10-Methylenetetrahydrofolate <=> 5-Methyltetrahydrofolate. 5-Methyltetrahydrofolate + NAD+ <=> 5,10-Methylenetetrahydrofolate + NADH + H+ (R07168, EC 1.5.1.54). Catalysed by methionine synthase / methylenetetrahydrofolate reductase (NADH): ATN24_11485.
  Cadaverine <=> 5-Aminopentanal. Cadaverine + 2-Oxoglutarate <=> 5-Aminopentanal + L-Glutamate (R12214, EC 2.6.1.82). Catalysed by putrescine aminotransferase: ATN24_07920.
  (2R)-O-Phospho-3-sulfolactate <=> (2R)-3-Sulfolactate. (2R)-O-Phospho-3-sulfolactate + H2O <=> (2R)-3-Sulfolactate + Orthophosphate (R05789, EC 3.1.3.71). Catalysed by 2-phosphosulfolactate phosphatase: ATN24_01720.
  L-Aspartate <=> 4-Phospho-L-aspartate. ATP + L-Aspartate <=> ADP + 4-Phospho-L-aspartate (R00480, EC 2.7.2.4). Catalysed by aspartate kinase: ATN24_06315, ATN24_07695.
  4-Phospho-L-aspartate <=> L-Aspartate 4-semialdehyde. L-Aspartate 4-semialdehyde + Orthophosphate + NADP+ <=> 4-Phospho-L-aspartate + NADPH + H+ (R02291, EC 1.2.1.11). Catalysed by aspartate-semialdehyde dehydrogenase: ATN24_11665.
  D-Fructose 6-phosphate <=> D-Fructose 1,6-bisphosphate. ATP + D-Fructose 6-phosphate <=> ADP + D-Fructose 1,6-bisphosphate (R00756, EC 2.7.1.11). Catalysed by 6-phosphofructokinase 1: ATN24_00045, ATN24_16950; ATP-dependent phosphofructokinase / diphosphate-dependent phosphofructokinase: ATN24_04690, ATN24_06660.
  Sulfate <=> Adenylyl sulfate. ATP + Sulfate <=> Diphosphate + Adenylyl sulfate (R00529, EC 2.7.7.4). Catalysed by sulfate adenylyltransferase subunit 2: ATN24_08830.
  Sulfite <=> Hydrogen sulfide. Hydrogen sulfide + 3 NADP+ + 3 H2O <=> Sulfite + 3 NADPH + 3 H+ (R00858, EC 1.8.1.2). Catalysed by anaerobic sulfite reductase subunit C: ATN24_12850, ATN24_17915; anaerobic sulfite reductase subunit A: ATN24_12860, ATN24_17925; anaerobic sulfite reductase subunit B: ATN24_12855, ATN24_17920.
  Adenylyl sulfate <=> Sulfite. AMP + Sulfite + FAD <=> Adenylyl sulfate + FADH2 (R08553, EC 1.8.99.2). Catalysed by adenylylsulfate reductase, subunit A: ATN24_08820; adenylylsulfate reductase, subunit B: ATN24_08825.
  Acetaldehyde <=> Acetate. Acetaldehyde + NAD+ + H2O <=> Acetate + NADH + H+ (R00710, EC 1.2.1.3). Catalysed by aldehyde dehydrogenase (NAD+): ATN24_12345.
  Acetylene <=> Ethylene. Acetylene + Reduced ferredoxin + 2 H+ + ATP + H2O <=> Ethylene + Oxidized ferredoxin + ADP + Orthophosphate (R05496, EC 1.18.6.1). Catalysed by nitrogenase molybdenum-iron protein alpha chain: ATN24_18590; nitrogenase iron protein NifH: nifH (ATN24_18575); nitrogenase molybdenum-iron protein beta chain: ATN24_18595.
  Pyruvate <=> Phosphoenolpyruvate. ATP + Pyruvate <=> ADP + Phosphoenolpyruvate (R00200, EC 2.7.1.40). Catalysed by pyruvate kinase: ATN24_00040, ATN24_04085, ATN24_13405, ATN24_16945.
  3-Phosphonopyruvate <=> Phosphonoacetaldehyde. 3-Phosphonopyruvate <=> Phosphonoacetaldehyde + CO2 (R04053, EC 4.1.1.82). Catalysed by phosphonopyruvate decarboxylase: ATN24_05945.
  Phosphonoacetaldehyde <=> Acetaldehyde. Phosphonoacetaldehyde + H2O <=> Acetaldehyde + Orthophosphate (R00747, EC 3.11.1.1). Catalysed by phosphonoacetaldehyde hydrolase: ATN24_15820.
  Pyruvate <=> Acetyl-CoA. Acetyl-CoA + Formate <=> CoA + Pyruvate (R00212, EC 2.3.1.54). Catalysed by formate C-acetyltransferase: ATN24_06705, ATN24_18890.
  (S)-3-Hydroxybutanoyl-CoA <=> Acetoacetyl-CoA. (S)-3-Hydroxybutanoyl-CoA + NADP+ <=> Acetoacetyl-CoA + NADPH + H+ (R01976, EC 1.1.1.157). Catalysed by 3-hydroxybutyryl-CoA dehydrogenase: ATN24_03170.
  L-Glutamate <=> L-Glutamine. 2 L-Glutamate + NADP+ <=> L-Glutamine + 2-Oxoglutarate + NADPH + H+ (R00114, EC 1.4.1.13). Catalysed by glutamate synthase (NADPH) large chain: ATN24_06345; glutamate synthase (NADPH) small chain: ATN24_00780, ATN24_05450, ATN24_05980, ATN24_06025, ATN24_06350.
  4-Aminobutanoate <=> Succinate semialdehyde. 4-Aminobutanoate + 2-Oxoglutarate <=> Succinate semialdehyde + L-Glutamate (R01648, EC 2.6.1.19). Catalysed by 4-aminobutyrate aminotransferase / (S)-3-amino-2-methylpropionate transaminase / 5-aminovalerate transaminase: ATN24_08320.
  L-Glutamyl-tRNA(Glu) <=> (S)-4-Amino-5-oxopentanoate. L-Glutamyl-tRNA(Glu) + NADPH + H+ <=> (S)-4-Amino-5-oxopentanoate + tRNA(Glu) + NADP+ (R04109, EC 1.2.1.70). Catalysed by glutamyl-tRNA reductase: ATN24_14140.
  (S)-4-Amino-5-oxopentanoate <=> 5-Aminolevulinate. 5-Aminolevulinate <=> (S)-4-Amino-5-oxopentanoate (R02272, EC 5.4.3.8). Catalysed by glutamate-1-semialdehyde 2,1-aminomutase: ATN24_14115.
  5-Aminolevulinate <=> Porphobilinogen. 2 5-Aminolevulinate <=> Porphobilinogen + 2 H2O (R00036, EC 4.2.1.24). Catalysed by porphobilinogen synthase: ATN24_14120.
  Porphobilinogen <=> Hydroxymethylbilane. 4 Porphobilinogen + H2O <=> Hydroxymethylbilane + 4 Ammonia (R00084, EC 2.5.1.61). Catalysed by hydroxymethylbilane synthase: ATN24_14130.
  Hydroxymethylbilane <=> Uroporphyrinogen III. Hydroxymethylbilane <=> Uroporphyrinogen III + H2O (R03165, EC 4.2.1.75). Catalysed by uroporphyrinogen III methyltransferase / synthase: ATN24_14125.
  Uroporphyrinogen III <=> Precorrin 2. 2 S-Adenosyl-L-methionine + Uroporphyrinogen III <=> 2 S-Adenosyl-L-homocysteine + Precorrin 2 (R03194, EC 2.1.1.107). Catalysed by uroporphyrinogen III methyltransferase / synthase: ATN24_14125.
  3-Phospho-D-glycerate <=> 3-Phosphonooxypyruvate. 3-Phospho-D-glycerate + NAD+ <=> 3-Phosphonooxypyruvate + NADH + H+ (R01513, EC 1.1.1.95). Catalysed by D-3-phosphoglycerate dehydrogenase / 2-oxoglutarate reductase: ATN24_00565.
  Glycerone phosphate <=> Methylglyoxal. Glycerone phosphate <=> Methylglyoxal + Orthophosphate (R01016, EC 4.2.3.3). Catalysed by methylglyoxal synthase: ATN24_01635.
  D-Fructose 6-phosphate <=> D-Fructose 1,6-bisphosphate. Diphosphate + D-Fructose 6-phosphate <=> Orthophosphate + D-Fructose 1,6-bisphosphate (R00764, EC 2.7.1.90). Catalysed by ATP-dependent phosphofructokinase / diphosphate-dependent phosphofructokinase: ATN24_04690, ATN24_06660.
  D-Ribose 5-phosphate <=> 5-Phospho-alpha-D-ribose 1-diphosphate. ATP + D-Ribose 5-phosphate <=> AMP + 5-Phospho-alpha-D-ribose 1-diphosphate (R01049, EC 2.7.6.1). Catalysed by ribose-phosphate pyrophosphokinase: ATN24_01960, ATN24_09345.
  D-Lysine <=> 6-Amino-2-oxohexanoate. D-Lysine + 2-Oxo acid <=> 6-Amino-2-oxohexanoate + D-Amino acid (R02851, EC 2.6.1.21). Catalysed by D-alanine transaminase: ATN24_05885.
  L-Serine <=> O-Acetyl-L-serine. L-Serine + Acetyl-CoA <=> O-Acetyl-L-serine + CoA (R00586, EC 2.3.1.30). Catalysed by serine O-acetyltransferase: ATN24_04380.
  Hydrogen sulfide + O-Acetyl-L-serine <=> Acetate + L-Cysteine. O-Acetyl-L-serine + Hydrogen sulfide <=> L-Cysteine + Acetate (R00897, EC 2.5.1.47). Catalysed by cysteine synthase: ATN24_04375, ATN24_11125.
  L-Serine <=> 5,10-Methylenetetrahydromethanopterin. L-Serine + 5,6,7,8-Tetrahydromethanopterin <=> 5,10-Methylenetetrahydromethanopterin + Glycine + H2O (R09099, EC 2.1.2.1). Catalysed by glycine hydroxymethyltransferase: ATN24_12420.
  2-Phospho-D-glycerate <=> 3-Phospho-D-glycerate (R01518, EC 5.4.2.12). Catalysed by 2,3-bisphosphoglycerate-independent phosphoglycerate mutase: ATN24_04460.
  alpha-D-Glucose 6-phosphate <=> beta-D-Fructose 6-phosphate (R02740, EC 5.3.1.9). Catalysed by glucose-6-phosphate isomerase: ATN24_03245.
  4-Hydroxybenzoate <=> Phenol. 4-Hydroxybenzoate <=> Phenol + CO2 (R01238, EC 4.1.1.61). Catalysed by flavin prenyltransferase: ATN24_18705.
  2-Dehydro-3-deoxy-D-gluconate <=> (4S)-4,6-Dihydroxy-2,5-dioxohexanoate. 2-Dehydro-3-deoxy-D-gluconate + NAD+ <=> (4S)-4,6-Dihydroxy-2,5-dioxohexanoate + NADH + H+ (R01542, EC 1.1.1.127). Catalysed by 2-dehydro-3-deoxy-D-gluconate 5-dehydrogenase: ATN24_11450.
  L-Aspartate 4-semialdehyde <=> (2S,4S)-4-Hydroxy-2,3,4,5-tetrahydrodipicolinate. L-Aspartate 4-semialdehyde + Pyruvate <=> (2S,4S)-4-Hydroxy-2,3,4,5-tetrahydrodipicolinate + H2O (R10147, EC 4.3.3.7). Catalysed by 4-hydroxy-tetrahydrodipicolinate synthase: ATN24_01000, ATN24_08265, ATN24_16690.
  Xanthine <=> Urate. Xanthine + NAD+ + H2O <=> Urate + NADH + H+ (R02103, EC 1.17.1.4). Catalysed by xanthine dehydrogenase FAD-binding subunit: ATN24_20175.
  Urea <=> HCO3- + Ammonia. Urea + 2 H2O <=> HCO3- + 2 Ammonia (R13420, EC 3.5.1.5). Catalysed by urease subunit alpha: ureC (ATN24_15035); urease subunit gamma: ATN24_15045.
  Ammonia <=> L-Glutamine. ATP + L-Glutamate + Ammonia <=> ADP + Orthophosphate + L-Glutamine (R00253, EC 6.3.1.2). Catalysed by glutamine synthetase: ATN24_01665, ATN24_06335, ATN24_09110.
  (S)-Ureidoglycolate <=> Ammonia + CO2. (S)-Ureidoglycolate + H2O <=> Glyoxylate + 2 Ammonia + CO2 (R00469, EC 3.5.1.116). Catalysed by ureidoglycolate amidohydrolase: ATN24_19535.
  Allantoate <=> (S)-Ureidoglycine. Allantoate + H2O <=> (S)-Ureidoglycine + Ammonia + CO2 (R02423, EC 3.5.3.9). Catalysed by allantoate deiminase: ATN24_19520.
  (S)-Ureidoglycine <=> (S)-Ureidoglycolate. (S)-Ureidoglycine + H2O <=> (S)-Ureidoglycolate + Ammonia (R05554, EC 3.5.3.26). Catalysed by (S)-ureidoglycine aminohydrolase: ATN24_19525.
  3'-Phosphoadenylyl sulfate <=> Adenylyl sulfate. 3'-Phosphoadenylyl sulfate + H2O <=> Adenylyl sulfate + Orthophosphate (R00508, EC 3.1.3.7). Catalysed by bifunctional oligoribonuclease and PAP phosphatase NrnA: ATN24_07660.
  Hydrogen sulfide <=> Sulfite. Sulfite + 3 NADH + 3 H+ <=> Hydrogen sulfide + 3 NAD+ + 3 H2O (R10146). Catalysed by anaerobic sulfite reductase subunit C: ATN24_12850, ATN24_17915; anaerobic sulfite reductase subunit A: ATN24_12860, ATN24_17925; anaerobic sulfite reductase subunit B: ATN24_12855, ATN24_17920.
  Nitrogen <=> Ammonia. 16 ATP + Nitrogen + 8 Reduced ferredoxin + 8 H+ + 16 H2O <=> 16 Orthophosphate + 16 ADP + 8 Oxidized ferredoxin + 2 Ammonia + Hydrogen (R05185, EC 1.18.6.1). Catalysed by nitrogenase molybdenum-iron protein alpha chain: ATN24_18590; nitrogenase iron protein NifH: nifH; nitrogenase molybdenum-iron protein beta chain: ATN24_18595.
  UDP-glucose <=> UDP-glucuronate. UDP-glucose + H2O + 2 NAD+ <=> UDP-glucuronate + 2 NADH + 2 H+ (R00286, EC 1.1.1.22). Catalysed by UDPglucose 6-dehydrogenase: ATN24_12755.
  O-Phospho-L-serine <=> L-Serine. O-Phospho-L-serine + H2O <=> L-Serine + Orthophosphate (R00582, EC 3.1.3.3). Catalysed by phosphoserine phosphatase: ATN24_11140.
  Ethanol <=> Acetaldehyde. Ethanol + NAD+ <=> Acetaldehyde + NADH + H+ (R00754, EC 1.1.1.1). Catalysed by acetaldehyde dehydrogenase / alcohol dehydrogenase: ATN24_00765.
  D-Fructose 1-phosphate <=> Glycerone phosphate. D-Fructose 1-phosphate <=> Glycerone phosphate + D-Glyceraldehyde (R02568, EC 4.1.2.13). Catalysed by fructose-bisphosphate aldolase, class II: ATN24_10070.
  alpha-D-Glucose <=> beta-D-Glucose (R01602, EC 5.1.3.3). Catalysed by aldose 1-epimerase: ATN24_14600, ATN24_14880.
  beta-D-Glucose <=> beta-D-Glucose 6-phosphate. ATP + beta-D-Glucose <=> ADP + beta-D-Glucose 6-phosphate (R01600, EC 2.7.1.2). Catalysed by glucokinase: ATN24_14700.
  alpha-D-Glucose <=> alpha-D-Glucose 6-phosphate. ATP + alpha-D-Glucose <=> ADP + alpha-D-Glucose 6-phosphate (R01786, EC 2.7.1.2). Catalysed by glucokinase: ATN24_14700.
  D-Glucose 1-phosphate <=> alpha-D-Glucose 6-phosphate (R00959, EC 5.4.2.2). Catalysed by phosphoglucomutase: ATN24_06590.
  Butanal <=> Butanoyl-CoA. Butanal + CoA + NAD+ <=> Butanoyl-CoA + NADH + H+ (R01172, EC 1.2.1.10). Catalysed by acetaldehyde dehydrogenase / alcohol dehydrogenase: ATN24_00765.
  Butanoyl-CoA <=> Crotonoyl-CoA. Butanoyl-CoA + FAD <=> FADH2 + Crotonoyl-CoA (R01175, EC 1.3.8.1). Catalysed by butyryl-CoA dehydrogenase: ATN24_03155.
  Benzoyl phosphate <=> Benzoate. Benzoyl phosphate + H2O <=> Benzoate + Orthophosphate (R01421, EC 3.6.1.7). Catalysed by acylphosphatase: ATN24_06170.
  D-Glucuronate <=> D-Fructuronate (R01482, EC 5.3.1.12). Catalysed by glucuronate isomerase: ATN24_11475.
  L-Homoserine <=> O-Phospho-L-homoserine. ATP + L-Homoserine <=> ADP + O-Phospho-L-homoserine (R01771, EC 2.7.1.39). Catalysed by homoserine kinase: ATN24_14075.
  O-Phospho-L-homoserine <=> L-Threonine. O-Phospho-L-homoserine + H2O <=> L-Threonine + Orthophosphate (R01466, EC 4.2.3.1). Catalysed by threonine synthase: ATN24_14080.
  L-Threonine <=> Glycine. L-Threonine <=> Glycine + Acetaldehyde (R00751, EC 4.1.2.48). Catalysed by threonine aldolase: ATN24_08845.
  L-Homoserine <=> L-Aspartate 4-semialdehyde. L-Homoserine + NAD+ <=> L-Aspartate 4-semialdehyde + NADH + H+ (R01773, EC 1.1.1.3). Catalysed by homoserine dehydrogenase: ATN24_12630.
  L-Homoserine <=> L-Aspartate 4-semialdehyde. L-Homoserine + NADP+ <=> L-Aspartate 4-semialdehyde + NADPH + H+ (R01775, EC 1.1.1.3). Catalysed by homoserine dehydrogenase: ATN24_12630.
  L-Homoserine <=> O-Succinyl-L-homoserine. Succinyl-CoA + L-Homoserine <=> CoA + O-Succinyl-L-homoserine (R01777, EC 2.3.1.46). Catalysed by homoserine O-succinyltransferase/O-acetyltransferase: ATN24_14170.
  Pectate <=> 4-(4-Deoxy-alpha-D-gluc-4-enuronosyl)-D-galacturonate. Pectate <=> 4-(4-Deoxy-alpha-D-gluc-4-enuronosyl)-D-galacturonate + Pectate (R02361, EC 4.2.2.9). Catalysed by pectate disaccharide-lyase: ATN24_17765.
  (S)-Lactate <=> Pyruvate. (S)-Lactate + NAD+ <=> Pyruvate + NADH + H+ (R00703, EC 1.1.1.27). Catalysed by L-lactate dehydrogenase: ATN24_06725, ATN24_09365, ldh (ATN24_14975), ATN24_17815.
  N-Succinyl-LL-2,6-diaminoheptanedioate <=> LL-2,6-Diaminoheptanedioate. N-Succinyl-LL-2,6-diaminoheptanedioate + H2O <=> Succinate + LL-2,6-Diaminoheptanedioate (R02734, EC 3.5.1.18). Catalysed by succinyl-diaminopimelate desuccinylase: ATN24_11195.
  LL-2,6-Diaminoheptanedioate <=> meso-2,6-Diaminoheptanedioate (R02735, EC 5.1.1.7). Catalysed by diaminopimelate epimerase: ATN24_12130.
  meso-2,6-Diaminoheptanedioate <=> L-Lysine. meso-2,6-Diaminoheptanedioate <=> L-Lysine + CO2 (R00451, EC 4.1.1.20). Catalysed by diaminopimelate decarboxylase: ATN24_16750.
  D-Fructose <=> D-Fructose 1-phosphate. Protein N(pi)-phospho-L-histidine + D-Fructose <=> Protein histidine + D-Fructose 1-phosphate (R03232, EC 2.7.1.202). Catalysed by fructose PTS system EIIBC or EIIC component: ATN24_11400.
  D-Allose 6-phosphate <=> D-Allulose 6-phosphate (R09030, EC 5.3.1.6). Catalysed by ribose 5-phosphate isomerase B: ATN24_03755.
  2-Aminoethylphosphonate <=> Phosphonoacetaldehyde. 2-Aminoethylphosphonate + Pyruvate <=> Phosphonoacetaldehyde + L-Alanine (R04152, EC 2.6.1.37). Catalysed by 2-aminoethylphosphonate-pyruvate transaminase: ATN24_05950, ATN24_15825.
  O-Phospho-L-serine <=> 3-Phosphonooxypyruvate. O-Phospho-L-serine + 2-Oxoglutarate <=> 3-Phosphonooxypyruvate + L-Glutamate (R04173, EC 2.6.1.52). Catalysed by phosphoserine aminotransferase: ATN24_00570.
  2,3,4,5-Tetrahydrodipicolinate <=> (2S,4S)-4-Hydroxy-2,3,4,5-tetrahydrodipicolinate. 2,3,4,5-Tetrahydrodipicolinate + NAD+ + H2O <=> (2S,4S)-4-Hydroxy-2,3,4,5-tetrahydrodipicolinate + NADH + H+ (R04198, EC 1.17.1.8). Catalysed by 4-hydroxy-tetrahydrodipicolinate reductase: ATN24_08260.
  2,3,4,5-Tetrahydrodipicolinate <=> (2S,4S)-4-Hydroxy-2,3,4,5-tetrahydrodipicolinate. 2,3,4,5-Tetrahydrodipicolinate + NADP+ + H2O <=> (2S,4S)-4-Hydroxy-2,3,4,5-tetrahydrodipicolinate + NADPH + H+ (R04199, EC 1.17.1.8). Catalysed by 4-hydroxy-tetrahydrodipicolinate reductase: ATN24_08260.
  2,3,4,5-Tetrahydrodipicolinate <=> N-Succinyl-2-L-amino-6-oxoheptanedioate. Succinyl-CoA + 2,3,4,5-Tetrahydrodipicolinate + H2O <=> CoA + N-Succinyl-2-L-amino-6-oxoheptanedioate (R04365, EC 2.3.1.117). Catalysed by 2,3,4,5-tetrahydropyridine-2,6-dicarboxylate N-succinyltransferase: ATN24_08190.
  N-Succinyl-LL-2,6-diaminoheptanedioate <=> N-Succinyl-2-L-amino-6-oxoheptanedioate. N-Succinyl-LL-2,6-diaminoheptanedioate + 2-Oxoglutarate <=> N-Succinyl-2-L-amino-6-oxoheptanedioate + L-Glutamate (R04475, EC 2.6.1.17). Catalysed by acetylornithine/N-succinyldiaminopimelate aminotransferase: ATN24_08330, ATN24_15225.
  Chloroacetaldehyde <=> Chloroacetic acid. Chloroacetaldehyde + NAD+ + H2O <=> Chloroacetic acid + NADH + H+ (R05286, EC 1.2.1.3). Catalysed by aldehyde dehydrogenase (NAD+): ATN24_12345.
  trans-3-Chloro-2-propene-1-ol <=> trans-3-Chloroallyl aldehyde. trans-3-Chloro-2-propene-1-ol + NAD+ <=> trans-3-Chloroallyl aldehyde + NADH + H+ (R05233, EC 1.1.1.1). Catalysed by acetaldehyde dehydrogenase / alcohol dehydrogenase: ATN24_00765.
  trans-3-Chloroallyl aldehyde <=> trans-3-Chloroacrylic acid. trans-3-Chloroallyl aldehyde + H2O <=> trans-3-Chloroacrylic acid + 2 H+ (R05237, EC 1.2.1.3). Catalysed by aldehyde dehydrogenase (NAD+): ATN24_12345.
  cis-3-Chloro-2-propene-1-ol <=> cis-3-Chloroallyl aldehyde. cis-3-Chloro-2-propene-1-ol + NAD+ <=> cis-3-Chloroallyl aldehyde + NADH + H+ (R05234, EC 1.1.1.1). Catalysed by acetaldehyde dehydrogenase / alcohol dehydrogenase: ATN24_00765.
  cis-3-Chloroallyl aldehyde <=> cis-3-Chloroacrylic acid. cis-3-Chloroallyl aldehyde + H2O <=> cis-3-Chloroacrylic acid + 2 H+ (R05238, EC 1.2.1.3). Catalysed by aldehyde dehydrogenase (NAD+): ATN24_12345.
  Lactoyl-CoA <=> (S)-Lactate. Lactoyl-CoA + Acetate <=> (S)-Lactate + Acetyl-CoA (R05508, EC 2.8.3.1). Catalysed by propionate CoA-transferase: ATN24_08125, ATN24_12605.
  1-Hydroxymethylnaphthalene <=> 1-Naphthaldehyde. 1-Hydroxymethylnaphthalene + NAD+ <=> 1-Naphthaldehyde + NADH + H+ (R06917, EC 1.1.1.1). Catalysed by acetaldehyde dehydrogenase / alcohol dehydrogenase: ATN24_00765.
  (2-Naphthyl)methanol <=> 2-Naphthaldehyde. (2-Naphthyl)methanol + NAD+ <=> 2-Naphthaldehyde + NADH + H+ (R06927, EC 1.1.1.1). Catalysed by acetaldehyde dehydrogenase / alcohol dehydrogenase: ATN24_00765.
  2,4-Diamino-6-nitrotoluene <=> 2,4-Diamino-6-hydroxylaminotoluene (R08034, EC 1.12.99.6, 1.2.7.1). Catalysed by anaerobic carbon-monoxide dehydrogenase iron sulfur subunit: ATN24_12840.
  Gallate <=> 1,2,3-Trihydroxybenzene. Gallate <=> 1,2,3-Trihydroxybenzene + CO2 (R03247, EC 4.1.1.59). Catalysed by gallate decarboxylase subunit C: ATN24_18700.
  scyllo-Inositol <=> 2,4,6/3,5-Pentahydroxycyclohexanone. scyllo-Inositol + NADP+ <=> 2,4,6/3,5-Pentahydroxycyclohexanone + NADPH + H+ (R09954, EC 1.1.1.-). Catalysed by scyllo-inositol 2-dehydrogenase (NADP+): ATN24_17690.

Other genes on the map:
  ATN24_00910: 5-keto-4-deoxyuronate isomerase [K01815; EC 5.3.1.17]

Modules complete in this genome:
  Pentose phosphate pathway, non-oxidative phase, fructose-6P => ribose-5P (M00007)
  Galacturonate degradation, bacteria, galacturonate => pyruvate + glyceraldehyde-3P (M00631)
  Phosphate acetyltransferase-acetate kinase pathway, acetyl-CoA => acetate (M00579)
  Nitrogen fixation, nitrogen => ammonia (M00175)
